A KEGG organism pathway
Organism: Glaesserella parasuis SH03 (Prokaryotes > Bacteria > other Gammaproteobacteria > Glaesserella)
Genes are placed on KEGG's reference pathway by orthology. The organism may not use every step.

Reaction sequence 1
1. D-Galactose <=> alpha-D-Galactose (R10619, EC 5.1.3.3). Catalysed by aldose 1-epimerase: JL26_09915.
2. alpha-D-Galactose => alpha-D-Galactose 1-phosphate. ATP + alpha-D-Galactose <=> ADP + alpha-D-Galactose 1-phosphate (R01092, EC 2.7.1.6). Catalysed by galactokinase: JL26_09920.
3. alpha-D-Galactose 1-phosphate + UDP-glucose <=> UDP-alpha-D-galactose + D-Glucose 1-phosphate. UDP-glucose + alpha-D-Galactose 1-phosphate <=> D-Glucose 1-phosphate + UDP-alpha-D-galactose (R00955, EC 2.7.7.12). Catalysed by UDPglucose--hexose-1-phosphate uridylyltransferase: JL26_07630.
4. UDP-alpha-D-galactose <=> UDP-glucose. UDP-glucose <=> UDP-alpha-D-galactose (R00291, EC 5.1.3.2). Catalysed by UDP-glucose 4-epimerase: JL26_00705.

Further reactions
- D-Tagatose 6-phosphate <=> D-Tagatose 1,6-bisphosphate. D-Tagatose 6-phosphate + ATP <=> D-Tagatose 1,6-bisphosphate + ADP (R03236, EC 2.7.1.11). Catalysed by 6-phosphofructokinase 1: JL26_06680.
- D-Tagatose 1,6-bisphosphate <=> Glycerone phosphate + D-Glyceraldehyde 3-phosphate (R01069, EC 4.1.2.40). Catalysed by tagatose 1,6-diphosphate aldolase: JL26_05085.
- D-Tagatose 6-phosphate <=> D-Tagatose 1,6-bisphosphate. CTP + D-Tagatose 6-phosphate <=> CDP + D-Tagatose 1,6-bisphosphate (R03237, EC 2.7.1.11). Catalysed by 6-phosphofructokinase 1: JL26_06680.
- D-Tagatose 6-phosphate <=> D-Tagatose 1,6-bisphosphate. UTP + D-Tagatose 6-phosphate <=> UDP + D-Tagatose 1,6-bisphosphate (R03238, EC 2.7.1.11). Catalysed by 6-phosphofructokinase 1: JL26_06680.
- D-Tagatose 6-phosphate <=> D-Tagatose 1,6-bisphosphate. ITP + D-Tagatose 6-phosphate <=> IDP + D-Tagatose 1,6-bisphosphate (R03239, EC 2.7.1.11). Catalysed by 6-phosphofructokinase 1: JL26_06680.
- Lactose => alpha-D-Glucose + D-Galactose. Lactose + H2O <=> alpha-D-Glucose + D-Galactose (R01678, EC 3.2.1.23). Catalysed by beta-galactosidase: JL26_06380.
- Galactan => D-Galactose. Galactan + H2O <=> D-Galactose + Galactan (R01105, EC 3.2.1.23). Catalysed by beta-galactosidase: JL26_06380; beta-galactosidase: JL26_05075.
- Sucrose => D-Glucose + D-Fructose. Sucrose + H2O <=> D-Fructose + D-Glucose (R00801, EC 3.2.1.26). Catalysed by beta-fructofuranosidase: JL26_00380.
- Raffinose => Melibiose. Raffinose + H2O <=> Melibiose + D-Fructose (R02410, EC 3.2.1.26). Catalysed by beta-fructofuranosidase: JL26_00380.
- Stachyose => D-Gal alpha 1->6D-Gal alpha 1->6D-Glucose. Stachyose + H2O <=> D-Gal alpha 1->6D-Gal alpha 1->6D-Glucose + D-Fructose (R03635, EC 3.2.1.26). Catalysed by beta-fructofuranosidase: JL26_00380.
- D-Glucose 1-phosphate <=> UDP-glucose. UTP + D-Glucose 1-phosphate <=> Diphosphate + UDP-glucose (R00289, EC 2.7.7.9). Catalysed by UTP--glucose-1-phosphate uridylyltransferase: JL26_03545.
- D-Galactosamine 6-phosphate => D-Tagatose 6-phosphate. D-Galactosamine 6-phosphate + H2O <=> D-Tagatose 6-phosphate + Ammonia (R08365, EC 3.5.99.-). Catalysed by D-galactosamine 6-phosphate deaminase/isomerase: JL26_05055.

Name of this pathway: Galactose metabolism - Glaesserella parasuis SH03
KEGG pathway hpas00052
Class: Metabolism > Carbohydrate metabolism

Modules complete in this genome
- Galactose degradation, Leloir pathway, galactose => alpha-D-glucose-1P (M00632)
- UDP-Gal biosynthesis, Gal => UDP-Gal (M00554)
